# Fatty Acid Biosynthesis (SMP0449135)

Organism: Escherichia coli O111:H- str. 11128
Category: Metabolite Pathway / Metabolic

## Summary
The fatty acid biosynthesis starts from acetyl-CoA reacting either with a holo-[acp] through a 3-oxoacyl-[acp] synthase 3 resulting in an acetyl-[acp] or react with hydrogen carbonate through an ATP driven acetyl-CoA carboxylase resulting in a malonyl-CoA. Malonyl-CoA reacts with a holo-acp] through a malonyl-CoA-ACP transacylase resulting in a malonyl-[acp]. This compound can react with a KASI protein resulting in an acetyl-[acp]. A malonyl-[acp] can also react with an acetyl-[acp] through KASI and KASII or with acetyl-CoA through a beta-ketoacyl-ACP synthase to produce an acetoacetyl-[acp]. An acetoacetyl-[acp] is also known as a 3-oxoacyl-[acp]. A 3-oxoacyl-[acp] is reduced through a NDPH mediated 3-oxoacyl-[acp] reductase resulting in a (3R)-3-hydroxyacyl-[acp] (R3 hydroxydecanoyl-[acp]) which can either join the fatty acid metabolism, be dehydrated by an 3R-hydroxymyristoyl-[acp] dehydratase to produce a trans-2-enoyl-[acp] or be dehydrated by a hydroxydecanoyl-[acp] to produce a trans-delta2 decenoyl-[acp]. Trans-2-enoyl-[acp] is reduced by a NADH driven enoyl-[acp] reductase resulting in a 2,3,4-saturated fatty acyl-[acp]. This product then reacts with malonyl-[acp] through KASI and KASII resulting in a holo-acyl carrier protein and a 3- oxoacyl-[acp]. Trans-delta2 decenoyl-[acp] reacts with a 3-hydroxydecanoyl-[acp] dehydrase producing a cis-delta 3-decenoyl-ACP. This product then reacts with KASI to produce a 3-oxo-cis-delta5-dodecenoyl-[acp], which in turn is reduced by a NADPH driven 3-oxoacyl-[acp] resulting in a 3R-hydroxy cis delta5-dodecenoyl-acp. This product is dehydrated by a (3R)-hydroxymyristoyl-[acp] dehydratase resulting in a trans-delta 3- cis-delta 5-dodecenoyl-[acp] which in turn is reduced by a NADH driven enoyl-[acp] reductase resulting in a cis-delta5-dodecenoyl-acp which becomes a metabolite of fatty acid metabolism

## References
PMID 1355089, PMID 9339543, PMID 9278503, PMID 3040739, PMID 3040734, PMID 9205837, PMID 1682920, PMID 1370469, PMID 2660106, PMID 2575489, PMID 1339356, PMID 1314802, PMID 7700236, PMID 3076376, PMID 7768872, PMID 3549687, PMID 9013860, PMID 3277952